AGORA2 Actinomyces meyeri DSM 20733: NAD metabolism
Organism: Actinomyces meyeri DSM 20733
11 reactions and 10 genes.

- ATP + Nicotinamide adenine dinucleotide -> ADP + proton + Nicotinamide adenine dinucleotide phosphate in the cytosol. NAD Kinase (EC 2.7.1.23), encoded by BLT68_RS02160. Rhea 18632; KEGG R00104; MetaNetX MNXR101882.
- dTTP + Nicotinamide adenine dinucleotide -> dTDP + proton + Nicotinamide adenine dinucleotide phosphate in the cytosol. NAD kinase (dTTP) (EC 2.7.1.23), encoded by BLT68_RS02160. MetaNetX MNXR94325.
- hydrogenphosphate + N-Ribosylnicotinamide <-> proton + Nicotinamide + alpha-D-Ribose 1-phosphate in the cytosol. Purine-Nucleoside Phosphorylase (EC 2.4.2.-, 2.4.2.1), encoded by BLT68_RS05650 or BLT68_RS03460. KEGG R02294; MetaNetX MNXR103048.
- Water + Nicotinamide -> Nicotinate + Ammonium in the cytosol. nicotinamidase (EC 3.5.1.19), encoded by BLT68_RS02915. MetaNetX MNXR83458.
- proton + Nicotinate + 5-Phospho-alpha-D-ribose 1-diphosphate -> Nicotinate D-ribonucleotide + Diphosphate in the cytosol. NAPRTase (EC 2.4.2.11), encoded by BLT68_RS07870. MetaNetX MNXR101910.
- ATP + proton + Nicotinate D-ribonucleotide -> Deamino-NAD+ + Diphosphate in the cytosol. Nicotinate-Nucleotide Adenylyltransferase (EC 2.7.7.1, 2.7.7.18), encoded by BLT68_RS00980. Rhea 22863; KEGG R03005; MetaNetX MNXR101978.
- ATP + Deamino-NAD+ + Ammonium -> AMP + proton + Nicotinamide adenine dinucleotide + Diphosphate in the cytosol. NAD synthase (nh3) (EC 6.3.1.5, 6.3.5.1), encoded by BLT68_RS05600. Rhea 21191; KEGG R00189; MetaNetX MNXR101897.
- ATP + Deamino-NAD+ + L-glutamine + Water -> AMP + L-glutamate + proton + Nicotinamide adenine dinucleotide + Diphosphate in the cytosol. NAD Synthase (Glutamine-Hydrolysing) (EC 6.3.5.1), encoded by BLT68_RS05600. Rhea 24387; KEGG R00257; MetaNetX MNXR97678.
- 5,6-Dimethylbenzimidazole + Nicotinate D-ribonucleotide -> N1-(5-Phospho-alpha-D-ribosyl)-5,6-dimethylbenzimidazole + proton + Nicotinate in the cytosol. Nicotinate-nucleotide dimethylbenzimidazole phosphoribosyltransferase (EC 2.4.2.21), no gene assigned. MetaNetX MNXR3837.
- proton + Nicotinate + alpha-D-Ribose 1-phosphate <-> Nicotinate D-ribonucleoside + hydrogenphosphate in the cytosol. nucleotide phosphatase (EC 2.4.2.1), encoded by BLT68_RS05650 or BLT68_RS03460. MetaNetX MNXR3856.
- Water + Nicotinate D-ribonucleotide -> Nicotinate D-ribonucleoside + hydrogenphosphate in the cytosol. Nicotinate D-Ribonucleotide Phosphohydrolase (EC 3.1.3.-, 3.1.3.5), encoded by BLT68_RS08525 or BLT68_RS05690 or BLT68_RS05695. Rhea 30938; KEGG R03346; MetaNetX MNXR102027.